Pathway: Glutathione metabolism - Methanococcus maripaludis X1
KEGG pathway mmd00480
Organism: Methanococcus maripaludis X1 (Prokaryotes > Archaea > Methanobacteriota > Methanococcus)
Genes are placed on KEGG's reference pathway by orthology. The organism may not use every step.
Class: Metabolism > Metabolism of other amino acids

Reactions:
Putrescine => Spermidine. S-Adenosylmethioninamine + Putrescine <=> 5'-Methylthioadenosine + Spermidine (R01920, EC 2.5.1.16). Catalysed by spermidine synthase: GYY_08775.
Cadaverine => Aminopropylcadaverine. S-Adenosylmethioninamine + Cadaverine <=> 5'-Methylthioadenosine + Aminopropylcadaverine (R08359, EC 2.5.1.16). Catalysed by spermidine synthase: GYY_08775.
